2-Acyl-sn-glycero-3-phosphoethanolamine (N-C14:0) metabolism (SMP0699237)

Organism: Yersinia pestis
Category: Metabolite Pathway / Metabolic
Propagated by homology from SMP0653515

Summary:
The metabolism of 1-Acyl-sn-glycero-3-phosphoethanolamine compounds represents a tightly coordinated sequence of biosynthetic and degradative processes that connect lipid metabolism with central carbon pathways such as glycolysis. The pathway typically begins with the formation of glycerol 3-phosphate, generated through the NADPH-dependent reduction of dihydroxyacetone phosphate (DHAP) by glycerol-3-phosphate dehydrogenase, linking the lipid pathway to glycolytic intermediates. This glycerol 3-phosphate then serves as a foundational scaffold for phospholipid biosynthesis. In the first acylation step, glycerol-3-phosphate acyltransferase transfers an acyl group from a corresponding acyl-CoA (such as lauroyl-, myristoyl-, or palmitoyl-CoA) to the sn-1 position, producing a lysophosphatidic acid (LysoPA) species. A second acyl chain, typically unsaturated, is added at the sn-2 position by 1-acylglycerol-3-phosphate O-acyltransferase, forming a fully acylated phosphatidic acid (PA). This PA is then activated by CDP-diglyceride synthetase using cytidine triphosphate (CTP) to yield CDP-diacylglycerol (CDP-DG), a key intermediate in the biosynthesis of phospholipids. Through the action of phosphatidylserine synthase, L-serine is incorporated to form phosphatidylserine (PS), which is subsequently decarboxylated by phosphatidylserine decarboxylase to produce phosphatidylethanolamine (PE). This PE can then undergo N-acylation of its ethanolamine headgroup, catalyzed by phospholipase A1, which transfers an additional acyl group (often saturated) from an acyl-CoA to form 1-Acyl-sn-glycero-3-phosphoethanolamine (N-acyl-PE). At this point, the N-acyl-PE molecule may function as a membrane-associated signaling or structural lipid. However, it can also be routed back into central metabolism. Glycerophosphoryl diester phosphodiesterase hydrolyzes the compound to yield 1-acyl-sn-glycerol 3-phosphate, ethanolamine, and a proton. The liberated ethanolamine is further catabolized by ethanolamine ammonia-lyase, which converts it into acetaldehyde and ammonia. Acetaldehyde is then oxidized by acetaldehyde dehydrogenase in the presence of NAD⁺ and Coenzyme A to form acetyl-CoA, a core metabolic intermediate that feeds directly into the TCA cycle or glycolysis via the acetyl-CoA.